Cardiolipin Biosynthesis CL(20:5(5Z,8Z,11Z,14Z,17Z)/14:0/18:2(9Z,12Z)/20:4(5Z,8Z,11Z,14Z)) (SMP0672894)

Organism: Rattus norvegicus
Category: Metabolite Pathway / Metabolic

Summary
Cardiolipin (CL) is an important component of the inner mitochondrial membrane where it constitutes about 20% of the total lipid composition. It is essential for the optimal function of numerous enzymes that are involved in mitochondrial energy metabolism (Wikipedia). Cardiolipin biosynthesis occurs mainly in the mitochondria, but there also exists an alternative synthesis route for CDP-diacylglycerol that takes place in the endoplasmic reticulum. This second route may supplement this pathway. All membrane-localized enzymes are coloured dark green in the image. First, dihydroxyacetone phosphate (or glycerone phosphate) from glycolysis is used by the cytosolic enzyme glycerol-3-phosphate dehydrogenase [NAD(+)] to synthesize sn-glycerol 3-phosphate. Second, the mitochondrial outer membrane enzyme glycerol-3-phosphate acyltransferase esterifies an acyl-group to the sn-1 position of sn-glycerol 3-phosphate to form 1-acyl-sn-glycerol 3-phosphate (lysophosphatidic acid or LPA). Third, the enzyme 1-acyl-sn-glycerol-3-phosphate acyltransferase converts LPA into phosphatidic acid (PA or 1,2-diacyl-sn-glycerol 3-phosphate) by esterifying an acyl-group to the sn-2 position of the glycerol backbone. PA is then transferred to the inner mitochondrial membrane to continue cardiolipin synthesis. Fourth, magnesium-dependent phosphatidate cytidylyltransferase catalyzes the conversion of PA into CDP-diacylglycerol. Fifth, CDP-diacylglycerol--glycerol-3-phosphate 3-phosphatidyltransferase synthesizes phosphatidylglycerophosphate (PGP). Sixth, phosphatidylglycerophosphatase and protein-tyrosine phosphatase dephosphorylates PGP to form phosphatidylglycerol (PG). Last, cardiolipin synthase catalyzes the synthesis of cardiolipin by transferring a phosphatidyl group from a second CDP-diacylglycerol to PG. It requires a divalent metal cation cofactor.

References
PMID 15057822, PMID 22673903, PMID 15489334, PMID 15632090